One subsystem of KBase model GCF_001693385.1, a genome-scale metabolic model of Bradyrhizobium icense: 10 reactions.
The model file names no subsystems; reactions are grouped by the subsystem or pathway that their identifiers have in BiGG, VMH, KEGG or MetaCyc, so a group may be only a fragment of its pathway.

1. LPS heptose kinase I (LPS core synthesis)
   ATP + heptosyl-heptosyl-kdo2-lipidA -> ADP + 4 H+ + phospho-heptosyl-heptosyl-kdo2-lipidA  (cytosol)

2. heptosyltransferase III (LPS core synthesis)
   ADP-L-glycero-D-manno-heptose + phospho-heptosyl-heptosyl-kdo2-lipidA -> ADP + heptosyl-phospho-heptosyl-heptosyl-kdo2-lipidA  (cytosol)

3. LPS heptose kinase II (LPS core synthesis)
   ATP + heptosyl-phospho-heptosyl-heptosyl-kdo2-lipidA -> ADP + H+ + phospho-heptosyl-phospho-heptosyl-heptosyl-kdo2-lipidA  (cytosol)

4. 3-deoxy-D-manno-octulosonic acid transferase III (LPS core biosynthesis)
   CMP-KDO + phospho-heptosyl-phospho-heptosyl-heptosyl-kdo2-lipidA -> CMP + H+ + kdo-phospho-heptosyl-phospho-heptosyl-heptosyl-kdo2-lipidA  (cytosol)

5. rhamnosyltransferase I (LPS core biosynthesis)
   4 H+ + dTDP-rhamnose + kdo-phospho-heptosyl-phospho-heptosyl-heptosyl-kdo2-lipidA -> dTDP + inner core oligosaccharide lipid A  (cytosol)

6. glucosyltransferase I (LPS core synthesis)
   UDP-glucose + inner core oligosaccharide lipid A -> UDP + 4 H+ + glucosyl-inner core oligosaccharide lipid A  (cytosol)

7. galactosyltransferase I (LPS core synthesis)
   UDP-glucose + glucosyl-inner core oligosaccharide lipid A -> UDP + galactosyl-glucosyl-inner core oligosaccharide lipid A  (cytosol)

8. glucosyltransferase II (LPS core synthesis)
   UDP-glucose + galactosyl-glucosyl-inner core oligosaccharide lipid A -> UDP + glucosyl-galactosyl-glucosyl-inner core oligosaccharide lipid A  (cytosol)

9. glucosyltransferase III (LPS core synthesis)
   UDP-glucose + glucosyl-galactosyl-glucosyl-inner core oligosaccharide lipid A -> UDP + glucosyl-glucosyl-galactosyl-glucosyl-inner core oligosaccharide lipid A  (cytosol)

10. heptosyltransferase IV (LPS core synthesis)
   ADP-L-glycero-D-manno-heptose + glucosyl-glucosyl-galactosyl-glucosyl-inner core oligosaccharide lipid A -> ADP + core oligosaccharide lipid A  (cytosol)

Subsystem: Lipopolysaccharide Biosynthesis / Recycling